Organism: Mus musculus
Category: Metabolic

Summary:
A triglyceride (TG, triacylglycerol, TAG, or triacylglyceride) is an ester derived from glycerol and three fatty acids. Triglycerides are the main constituents of body fat in humans and other animals, as well as vegetable fat. They are also present in the blood to enable the bidirectional transference of adipose fat and blood glucose from the liver, and are a major component of human skin oils (Wikipedia). De novo biosynthesis of triglycerides is also known as the phosphatidic acid pathway, and it is mainly associated with the liver and adipose tissue. All membrane-localized enzymes are coloured dark green in the image. First, dihydroxyacetone phosphate (or glycerone phosphate) from glycolysis is used by the cytosolic enzyme glycerol-3-phosphate dehydrogenase [NAD(+)] to synthesize sn-glycerol 3-phosphate. Second, the mitochondrial outer membrane enzyme glycerol-3-phosphate acyltransferase esterifies an acyl-group to the sn-1 position of sn-glycerol 3-phosphate to form 1-acyl-sn-glycerol 3-phosphate (lysophosphatidic acid or LPA). The next three steps are localized to the endoplasmic reticulum membrane. The enzyme 1-acyl-sn-glycerol-3-phosphate acyltransferase converts LPA into phosphatidic acid (1,2-diacyl-sn-glycerol 3-phosphate) by esterifying an acyl-group to the sn-2 position of the glycerol backbone. Next, magnesium-dependent phosphatidate phosphatase catalyzes the conversion of phosphatidic acid into diacylglycerol. Last, the enzyme diacylglycerol O-acyltransferase synthesizes triacylglycerol from diacylglycerol and a fatty acyl-CoA.

Reactions and transport:
1. NADH + Dihydroxyacetone phosphate + Hydrogen Ion => NAD + Glycerol 3-phosphate; enzyme: Glycerol-3-phosphate dehydrogenase [NAD(+)], cytoplasmic (Gpd1)
2. Isotetracosanoyl-CoA + Glycerol 3-phosphate => Coenzyme A + LPA(i-24:0/0:0); enzyme: Glycerol-3-phosphate acyltransferase 1, mitochondrial (Gpam)
3. Transport: LPA(i-24:0/0:0) [Mitochondrial Outer Membrane] => LPA(i-24:0/0:0) [Endoplasmic Reticulum Membrane]
4. Lauroyl-CoA + LPA(i-24:0/0:0) => Coenzyme A + PA(i-24:0/12:0); enzyme: 1-acyl-sn-glycerol-3-phosphate acyltransferase beta (Agpat2)
5. Water + PA(i-24:0/12:0) => DG(i-24:0/12:0/0:0) + Phosphate; enzyme: Phosphatidate phosphatase LPIN1 (Lpin1)
6. Heptadecanoyl-CoA + DG(i-24:0/12:0/0:0) => Coenzyme A + TG(i-24:0/12:0/17:0); enzyme: Diacylglycerol O-acyltransferase 1 (Dgat1)

Linked pathways:
Glycolysis via Dihydroxyacetone phosphate

Proteins:
Diacylglycerol O-acyltransferase 1 (Dgat1, Q9Z2A7); Glycerol-3-phosphate acyltransferase 1, mitochondrial (Gpam, Q61586); Phosphatidate phosphatase LPIN1 (Lpin1, Q91ZP3); 1-acyl-sn-glycerol-3-phosphate acyltransferase beta (Agpat2, Q8K3K7); Glycerol-3-phosphate dehydrogenase [NAD(+)], cytoplasmic (Gpd1, P13707)

Metabolites:
Coenzyme A; DG(i-24:0/12:0/0:0); Dihydroxyacetone phosphate; Glycerol 3-phosphate; Heptadecanoyl-CoA; Hydrogen Ion; Isotetracosanoyl-CoA; LPA(i-24:0/0:0); Lauroyl-CoA; NAD; NADH; PA(i-24:0/12:0); Phosphate; TG(i-24:0/12:0/17:0); Water

Pathway: De Novo Triacylglycerol Biosynthesis TG(i-24:0/12:0/17:0) (SMP0104377, PW105417)